Amino sugar and nucleotide sugar metabolism in Pseudomonas aeruginosa UCBPP-PA14
Subsystem of aerobic_state (tracykuper/mimics), a genome-scale metabolic model of Pseudomonas aeruginosa UCBPP-PA14. It holds 5 reactions and 4 genes.

reaction | equation | compartment | EC | gene rule | PMID
Phosphoglucosamine mutase | D-Glucosamine phosphate -> D-Glucosamine1-phosphate | default | 5.4.2.10, 5.4.2.2 | glmM [PA14_62840] | -
glucosamine-1-phosphate N-acetyltransferase | Acetyl-CoA + D-Glucosamine1-phosphate -> CoA + H+ + N-Acetyl-D-glucosamine1-phosphate | default | 2.3.1.157, 2.3.1.4 | glmU [PA14_73220] | -
UDP-N-acetylglucosamine diphosphorylase | UTP + N-Acetyl-D-glucosamine1-phosphate -> PPi + UDP-N-acetylglucosamine | default | 2.7.7.23 | glmU [PA14_73220] | -
UDP-N-acetylglucosamine 1-carboxyvinyltransferase | UDP-N-acetylglucosamine + Phosphoenolpyruvate -> Phosphate + H+ + UDP-N-acetylglucosamine enolpyruvate | default | 2.5.1.7 | murA [PA14_57810] | -
UDP-N-acetylenolpyruvoylglucosamine reductase | NADPH + H+ + UDP-N-acetylglucosamine enolpyruvate -> NADP + UDP-MurNAc | default | 1.1.1.158, 1.3.1.98 | murB [PA14_25550] | -